Model Exported from COBRA Toolbox (emilpaulitz/PCM): MetaCyc:Inorganic Nitrogen Assimilation
Organism: an organism or community that the file does not name
3 reactions and 14 genes.

reaction | equation | compartment | EC | gene rule | PMID
L-glutamate:ferredoxin oxidoreductase (transaminating) | alpha-Ketoglutarate, 2-Oxoglutarate + Glutamine + 2 H+, proton + 2 Reduced ferredoxin → 2 Glutamate + 2 Oxidized ferredoxin | chloroplast | 1.4.7.1 | LOC117920766 or LOC117933639 or lcl_NC_048438.1_prot_XP_034694269.1_1829 or lcl_NC_048446.1_prot_XP_034710998.1_1381 or lcl_NC_048446.1_prot_XP_034710999.1_1382 or lcl_NC_048446.1_prot_XP_034711000.1_1383 or lcl_NC_048446.1_prot_XP_034711001.1_1384 | -
Gln synthetase | Adenosine 5-triphosphate + Ammonia + Glutamate → Adenosine 5-diphosphate + Orthophosphate + Glutamine + H+, proton | chloroplast | 6.3.1.2 | LOC117914773 or LOC117917670 or lcl_NC_048431.1_prot_XP_034691755.1_347 or lcl_NC_048435.1_prot_XP_034686127.1_585 or lcl_NC_048437.1_prot_XP_034689910.1_2665 or lcl_NC_048444.1_prot_XP_034707480.1_1403 or lcl_NC_048447.1_prot_XP_034673482.1_1590 | -
L-glutamate:NAD+ oxidoreductase (transaminating) | NADH + alpha-Ketoglutarate, 2-Oxoglutarate + Glutamine + H+, proton → NAD+ + 2 Glutamate | chloroplast | 1.4.1.14 | lcl_NC_048446.1_prot_XP_034710998.1_1381 or lcl_NC_048446.1_prot_XP_034710999.1_1382 or lcl_NC_048446.1_prot_XP_034711000.1_1383 or lcl_NC_048446.1_prot_XP_034711001.1_1384 | -

Genes: LOC117920766, LOC117933639, lcl_NC_048438.1_prot_XP_034694269.1_1829, lcl_NC_048446.1_prot_XP_034710998.1_1381, lcl_NC_048446.1_prot_XP_034710999.1_1382, lcl_NC_048446.1_prot_XP_034711000.1_1383, lcl_NC_048446.1_prot_XP_034711001.1_1384, LOC117914773, LOC117917670, lcl_NC_048431.1_prot_XP_034691755.1_347, lcl_NC_048435.1_prot_XP_034686127.1_585, lcl_NC_048437.1_prot_XP_034689910.1_2665, lcl_NC_048444.1_prot_XP_034707480.1_1403, lcl_NC_048447.1_prot_XP_034673482.1_1590